Aminobenzoate degradation in Lactiplantibacillus plantarum
Subsystem of Lactobacillus plantarum strain RI-203 (Tjmoutinho/Lactobacillus), a genome-scale metabolic model of Lactiplantibacillus plantarum. It holds 3 reactions and 2 genes.
The model file names no subsystems; reactions are grouped by the subsystem or pathway that their identifiers have in BiGG, VMH, KEGG or MetaCyc, so a group may be only a fragment of its pathway.

- H2O + Benzamide -> NH3 + Benzoate in the cytosol. Acylamide aminohydrolase (EC 3.5.1.4), encoded by 1590_._623_._peg_._1570.
- H2O + DNTP <-> H+ + PNP + DETP in the cytosol. rxn03721 (EC 3.1.8.1), encoded by 1590_._623_._peg_._88.
- H2O + Paraoxon <-> H+ + PNP + Diethylphosphoric acid in the cytosol. rxn03837 (EC 3.1.8.1), encoded by 1590_._623_._peg_._88.